Nucleotide interconversion in an organism or community that the file does not name
Subsystem of Model Exported from COBRA Toolbox (ashi198/FBA_analysis), a genome-scale metabolic model of an organism or community that the file does not name. It holds 82 reactions and 58 genes.

1. 2,3-Cyclic UMP 3-nucleotidohydrolase (23PDE2)
   2,3-cyclic UMP(1-) + H2O -> 3-UMP(2-) + H+  (cytoplasm)
   Genes: 1A01.fsa_assembly.RAST.CDS.2451

2. 2,3-Cyclic CMP 3-nucleotidohydrolase (23PDE4)
   2,3-Cyclic CMP + H2O -> 3-cmp + H+  (cytoplasm)
   Genes: 1A01.fsa_assembly.RAST.CDS.2451

3. 2,3-Cyclic AMP 3-nucleotidohydrolase (23PDE7)
   2,3-Cyclic AMP + H2O -> 3-AMP(2-) + H+  (cytoplasm)
   Genes: 1A01.fsa_assembly.RAST.CDS.2451

4. 2,3-Cyclic GMP 3-nucleotidohydrolase (23PDE9)
   2,3-Cyclic GMP + H2O -> 3-GMP + H+  (cytoplasm)
   Genes: 1A01.fsa_assembly.RAST.CDS.2451

5. Adenylate Kinase (ADK1), EC 2.7.4.3
   AMP + ATP <-> 2 ADP  (cytoplasm)
   Genes: 1A01.fsa_assembly.RAST.CDS.1619

6. Adenylate Cyclase (ADNCYC), EC 4.6.1.1
   ATP -> 3,5-cyclic AMP(1-) + Diphosphate  (cytoplasm)
   Genes: 1A01.fsa_assembly.RAST.CDS.2530 or 1A01.fsa_assembly.RAST.CDS.5045

7. 3, 5-Cyclic-Nucleotide Phosphodiesterase (PDE1), EC 3.1.4.17, 3.1.4.53
   3,5-cyclic AMP(1-) + H2O -> AMP + H+  (cytoplasm)
   Genes: 1A01.fsa_assembly.RAST.CDS.4938 or 1A01.fsa_assembly.RAST.CDS.377

8. ADPribose Diphosphatase (ADPRDP), EC 3.6.1.13
   ADPribose + H2O -> AMP + 2 H+ + alpha-D-Ribose 5-phosphate  (cytoplasm)
   Genes: 1A01.fsa_assembly.RAST.CDS.4940 or 1A01.fsa_assembly.RAST.CDS.4589

9. Ap4A hydrolase (AP4AH), EC 3.6.1.41
   P(1),P(4)-bis(5-adenosyl) tetraphosphate(4-) + H2O -> 2 ADP + 2 H+  (cytoplasm)
   Genes: 1A01.fsa_assembly.RAST.CDS.4991

10. 3, 5-Bisphosphate Nucleotidase (BPNT), EC 3.1.3.7, 3.1.3.97
   H2O + adenosine 3,5-bismonophosphate(4-) -> AMP + phosphate  (cytoplasm)
   Genes: 1A01.fsa_assembly.RAST.CDS.683

11. CMP nucleosidase (CMPN), EC 3.2.2.10
   CMP + H2O -> cytosine + alpha-D-Ribose 5-phosphate  (cytoplasm)
   Genes: 1A01.fsa_assembly.RAST.CDS.1500

12. ATPcytidine 5-Phosphotransferase (CYTDK1), EC 2.7.1.213, 2.7.1.48
   ATP + Cytidine -> ADP + CMP + H+  (cytoplasm)
   Genes: 1A01.fsa_assembly.RAST.CDS.1781

13. cytidine kinase (GTP) (CYTDK2), EC 2.7.1.213, 2.7.1.48
   Cytidine + GTP -> CMP + GDP + H+  (cytoplasm)
   Genes: 1A01.fsa_assembly.RAST.CDS.1781

14. Cytidylate Kinase (CMP) (CYTK1), EC 2.7.4.14, 2.7.4.25
   ATP + CMP <-> ADP + CDP  (cytoplasm)
   Genes: 1A01.fsa_assembly.RAST.CDS.3877

15. Nucleoside-Diphosphate Kinase (ATP:CDP) (NDPK3), EC 2.7.4.6
   ATP + CDP <-> ADP + CTP  (cytoplasm)
   Genes: 1A01.fsa_assembly.RAST.CDS.4070

16. Nucleoside triphosphate pyrophosphorylase (ctp) (NTPP4), EC 3.6.1.65, 3.6.1.8, 3.6.1.9
   CTP + H2O -> CMP + H+ + Diphosphate  (cytoplasm)
   Genes: 1A01.fsa_assembly.RAST.CDS.1276

17. ribonucleoside-triphosphate reductase (CTP) (RNTR3), EC 1.17.4.2
   CTP + Reduced thioredoxin -> dCTP + H2O + Oxidized thioredoxin  (cytoplasm)
   Genes: 1A01.fsa_assembly.RAST.CDS.4539

18. Nucleoside-Diphosphate Kinase (ATP:dCDP) (NDPK7), EC 2.7.4.6
   ATP + dCDP <-> ADP + dCTP  (cytoplasm)
   Genes: 1A01.fsa_assembly.RAST.CDS.4070

19. Ribonucleoside-Diphosphate Reductase (CDP) (RNDR3), EC 1.17.4.1
   CDP + Reduced thioredoxin -> dCDP + H2O + Oxidized thioredoxin  (cytoplasm)
   Genes: 1A01.fsa_assembly.RAST.CDS.2019 or 1A01.fsa_assembly.RAST.CDS.2020

20. Cytidylate Kinase (dCMP) (CYTK2), EC 2.7.4.13, 2.7.4.14, 2.7.4.25
   ATP + dCMP <-> ADP + dCDP  (cytoplasm)
   Genes: 1A01.fsa_assembly.RAST.CDS.3877

21. ribonucleoside-diphosphate reductase (CDP) (glutaredoxin) (RNDR3b)
   CDP + glutaredoxin (reduced) -> dCDP + glutaredoxin (oxidized) + H2O  (cytoplasm)
   Genes: 1A01.fsa_assembly.RAST.CDS.802 or 1A01.fsa_assembly.RAST.CDS.268

22. Deoxyuridine Kinase (ATP:Deoxyuridine) (DURIK1), EC 2.7.1.145, 2.7.1.21
   ATP + Deoxyuridine -> ADP + dUMP + H+  (cytoplasm)
   Genes: 1A01.fsa_assembly.RAST.CDS.3921

23. Thymidylate Synthase (TMDS), EC 2.1.1.45
   dUMP + 5,10-Methylenetetrahydrofolate -> 7,8-Dihydrofolate + dTMP  (cytoplasm)
   Genes: 1A01.fsa_assembly.RAST.CDS.4848

24. DTMP Kinase (DTMPK), EC 2.7.4.12, 2.7.4.13, 2.7.4.9
   ATP + dTMP -> ADP + dTDP  (cytoplasm)
   Genes: 1A01.fsa_assembly.RAST.CDS.1799

25. Nucleoside-Diphosphate Kinase (ATP:dTDP) (NDPK4), EC 2.7.4.6
   ATP + dTDP <-> ADP + dTTP  (cytoplasm)
   Genes: 1A01.fsa_assembly.RAST.CDS.4070

26. Nucleoside triphosphate pyrophosphorylase (dttp) (NTPP7), EC 3.6.1.19, 3.6.1.9
   dTTP + H2O -> dTMP + H+ + Diphosphate  (cytoplasm)
   Genes: 1A01.fsa_assembly.RAST.CDS.1276

27. ATP:dUMP Phosphotransferase (URIDK3)
   ATP + dUMP <-> ADP + dUDP  (cytoplasm)
   Genes: 1A01.fsa_assembly.RAST.CDS.1799

28. Nucleoside-Diphosphate Kinase (ATP:dUDP) (NDPK6), EC 2.7.4.6
   ATP + dUDP <-> ADP + dUTP  (cytoplasm)
   Genes: 1A01.fsa_assembly.RAST.CDS.4070

29. Deoxyuridine Phosphorylase (DURIPP), EC 2.4.2.1, 2.4.2.2, 2.4.2.3
   Deoxyuridine + phosphate <-> 2-Deoxy-D-ribose 1-phosphate + uracil  (cytoplasm)
   Genes: 1A01.fsa_assembly.RAST.CDS.1409 or 1A01.fsa_assembly.RAST.CDS.3001

30. Gp4G hydrolase (GP4GH)
   P1,P4-Bis(5-guanosyl) tetraphosphate + H2O -> 2 GDP + 2 H+  (cytoplasm)
   Genes: 1A01.fsa_assembly.RAST.CDS.4991

31. guanosine-5-triphosphate,3-diphosphate diphosphatase (GTPDPDP), EC 3.6.1.11, 3.6.1.40
   Guanosine 3-diphosphate 5-triphosphate + H2O -> H+ + phosphate + Guanosine 3,5-bis(diphosphate)  (cytoplasm)
   Genes: 1A01.fsa_assembly.RAST.CDS.5058

32. guanosine-3,5-bis(diphosphate) 3-diphosphatase (PPGPPDP), EC 3.1.7.2
   H2O + Guanosine 3,5-bis(diphosphate) -> GDP + Diphosphate  (cytoplasm)
   Genes: 1A01.fsa_assembly.RAST.CDS.695

33. hypoxanthine dehydrogenase (HXAND), EC 1.17.1.4
   H2O + Hypoxanthine + NAD+ -> H+ + NADH + Xanthine  (cytoplasm)
   Genes: 1A01.fsa_assembly.RAST.CDS.3066 or 1A01.fsa_assembly.RAST.CDS.3065 or 1A01.fsa_assembly.RAST.CDS.3065

34. Purine-Nucleoside Phosphorylase (Xanthosine) (PUNP7), EC 2.4.2.-, 2.4.2.1
   phosphate + xanthosine <-> alpha-D-Ribose 1-phosphate + Xanthine  (cytoplasm)
   Genes: 1A01.fsa_assembly.RAST.CDS.3001 or 1A01.fsa_assembly.RAST.CDS.1409

35. Purine-Nucleoside Phosphorylase (Adenosine) (PUNP1), EC 2.4.2.1
   Adenosine + phosphate <-> Adenine + alpha-D-Ribose 1-phosphate  (cytoplasm)
   Genes: 1A01.fsa_assembly.RAST.CDS.1409 or 1A01.fsa_assembly.RAST.CDS.3001

36. Nucleoside-Diphosphate Kinase (ATP:GDP) (NDPK1), EC 2.7.4.6
   ATP + GDP <-> ADP + GTP  (cytoplasm)
   Genes: 1A01.fsa_assembly.RAST.CDS.4070

37. Nucleoside-Diphosphate Kinase (ATP:DIDP) (NDPK10), EC 2.7.4.6
   ATP + dIDP <-> ADP + dITP(4-)  (cytoplasm)
   Genes: 1A01.fsa_assembly.RAST.CDS.4070

38. Nucleoside Triphosphate Pyrophosphorylase (dITP) (NTPP10), EC 3.6.1.-, 3.6.1.66
   dITP(4-) + H2O -> 2-deoxyinosine 5-phosphate(2-) + H+ + Diphosphate  (cytoplasm)
   Genes: 1A01.fsa_assembly.RAST.CDS.1224

39. Nucleoside-Diphosphate Kinase (ATP:UDP) (NDPK2), EC 2.7.4.6
   ATP + UDP <-> ADP + UTP  (cytoplasm)
   Genes: 1A01.fsa_assembly.RAST.CDS.4070

40. CTP Synthase (NH3) (CTPS1), EC 6.3.4.2
   ATP + Ammonium + UTP -> ADP + CTP + 2 H+ + phosphate  (cytoplasm)
   Genes: 1A01.fsa_assembly.RAST.CDS.1277

41. UTPcytidine 5-phosphotransferase (CYTDK4)
   Cytidine + UTP -> CMP + H+ + UDP  (cytoplasm)
   Genes: 1A01.fsa_assembly.RAST.CDS.1781

42. Nucleoside triphosphate pyrophosphorylase (utp) (NTPP8), EC 3.6.1.8, 3.6.1.9
   H2O + UTP -> H+ + Diphosphate + UMP  (cytoplasm)
   Genes: 1A01.fsa_assembly.RAST.CDS.1276

43. UMP Kinase (UMPK), EC 2.7.4.14, 2.7.4.22, 2.7.4.4
   ATP + UMP <-> ADP + UDP  (cytoplasm)
   Genes: 1A01.fsa_assembly.RAST.CDS.1539

44. ribonucleoside-triphosphate reductase (UTP) (RNTR4), EC 1.17.4.2
   Reduced thioredoxin + UTP -> dUTP + H2O + Oxidized thioredoxin  (cytoplasm)
   Genes: 1A01.fsa_assembly.RAST.CDS.4539

45. 5-Nucleotidase (dAMP) (NTD6), EC 3.1.3.5, 3.1.3.89
   dAMP(2-) + H2O -> 2-deoxyadenosine + phosphate  (cytoplasm)
   Genes: 1A01.fsa_assembly.RAST.CDS.4148 or 1A01.fsa_assembly.RAST.CDS.4431 or 1A01.fsa_assembly.RAST.CDS.3567 or 1A01.fsa_assembly.RAST.CDS.4465 or 1A01.fsa_assembly.RAST.CDS.1283 or 1A01.fsa_assembly.RAST.CDS.4040 or 1A01.fsa_assembly.RAST.CDS.5058

46. Deoxyadenosine Deaminase (DADA), EC 3.5.4.4
   2-deoxyadenosine + H2O + H+ -> Deoxyinosine + Ammonium  (cytoplasm)
   Genes: 1A01.fsa_assembly.RAST.CDS.3452 or 1A01.fsa_assembly.RAST.CDS.1468 or 1A01.fsa_assembly.RAST.CDS.1127

47. 5-Nucleotidase (AMP) (NTD7), EC 3.1.3.5
   AMP + H2O -> Adenosine + phosphate  (cytoplasm)
   Genes: 1A01.fsa_assembly.RAST.CDS.4465 or 1A01.fsa_assembly.RAST.CDS.4431 or 1A01.fsa_assembly.RAST.CDS.4148 or 1A01.fsa_assembly.RAST.CDS.3567 or 1A01.fsa_assembly.RAST.CDS.1283

48. nucleoside-triphosphatase (XTP) (NTP12), EC 3.6.1
   H2O + XTP -> H+ + phosphate + XDP  (cytoplasm)
   Genes: 1A01.fsa_assembly.RAST.CDS.4823

49. nucleoside-triphosphatase (GTP) (NTP3), EC 3.6.1.15, 3.6.1.5, 3.6.5.1
   GTP + H2O -> GDP + H+ + phosphate  (cytoplasm)
   Genes: 1A01.fsa_assembly.RAST.CDS.781 or 1A01.fsa_assembly.RAST.CDS.4326

50. Nucleoside Triphosphate Pyrophosphorylase (XTP) (NTPP11), EC 3.6.1.-, 3.6.1.66
   H2O + XTP -> H+ + Diphosphate + Xanthosine 5-phosphate  (cytoplasm)
   Genes: 1A01.fsa_assembly.RAST.CDS.1224

51. GMP Synthase (GMPS2), EC 6.3.5.2
   ATP + L-glutamine + H2O + Xanthosine 5-phosphate -> AMP + L-glutamate + GMP + 2 H+ + Diphosphate  (cytoplasm)
   Genes: 1A01.fsa_assembly.RAST.CDS.4096 or 1A01.fsa_assembly.RAST.CDS.4096

52. Guanylate Kinase (GMP:ATP) (GK1), EC 2.7.4.8
   ATP + GMP <-> ADP + GDP  (cytoplasm)
   Genes: 1A01.fsa_assembly.RAST.CDS.697

53. guanylate kinase (GMPdATP) (GK2), EC 2.7.4.8
   dATP + GMP <-> dADP + GDP  (cytoplasm)
   Genes: 1A01.fsa_assembly.RAST.CDS.697

54. Nucleoside-Diphosphate Kinase (ATP:dADP) (NDPK8), EC 2.7.4.6
   ATP + dADP <-> ADP + dATP  (cytoplasm)
   Genes: 1A01.fsa_assembly.RAST.CDS.4070

55. ATP:AMP Phosphotransferase Ec:2.7.4.11 (r0345)
   ATP + dAMP(2-) <-> ADP + dADP  (cytoplasm)
   Genes: 1A01.fsa_assembly.RAST.CDS.1619

56. GMP Reductase (GMPR), EC 1.7.1.7
   GMP + 2 H+ + NADPH -> IMP + NADP+ + Ammonium  (cytoplasm)
   Genes: 1A01.fsa_assembly.RAST.CDS.2796

57. Adenylosuccinate Synthase (ADSS), EC 6.3.4.4
   L-aspartate + GTP + IMP -> N6-(1,2-Dicarboxyethyl)-AMP + GDP + 2 H+ + phosphate  (cytoplasm)
   Genes: 1A01.fsa_assembly.RAST.CDS.4615 or 1A01.fsa_assembly.RAST.CDS.545

58. IMP Dehydrogenase (IMPD), EC 1.1.1.205
   H2O + IMP + NAD+ -> H+ + NADH + Xanthosine 5-phosphate  (cytoplasm)
   Genes: 1A01.fsa_assembly.RAST.CDS.4095

59. 5-Nucleotidase (XMP) (NTD10), EC 3.1.3.5
   H2O + Xanthosine 5-phosphate -> phosphate + xanthosine  (cytoplasm)
   Genes: 1A01.fsa_assembly.RAST.CDS.4431 or 1A01.fsa_assembly.RAST.CDS.4148 or 1A01.fsa_assembly.RAST.CDS.3567 or 1A01.fsa_assembly.RAST.CDS.4465 or 1A01.fsa_assembly.RAST.CDS.1283 or 1A01.fsa_assembly.RAST.CDS.5058 or 1A01.fsa_assembly.RAST.CDS.4040

60. 5-Nucleotidase (GMP) (NTD9), EC 3.1.3.5
   GMP + H2O -> Guanosine + phosphate  (cytoplasm)
   Genes: 1A01.fsa_assembly.RAST.CDS.4431 or 1A01.fsa_assembly.RAST.CDS.4148 or 1A01.fsa_assembly.RAST.CDS.3567 or 1A01.fsa_assembly.RAST.CDS.4465 or 1A01.fsa_assembly.RAST.CDS.1283 or 1A01.fsa_assembly.RAST.CDS.4040 or 1A01.fsa_assembly.RAST.CDS.5058

61. guanosine kinase (GSNK), EC 2.7.1.73
   ATP + Guanosine -> ADP + GMP + H+  (cytoplasm)
   Genes: 1A01.fsa_assembly.RAST.CDS.1206 or 1A01.fsa_assembly.RAST.CDS.3905

62. Nucleoside triphosphate pyrophosphorylase (atp) (NTPP6), EC 3.6.1.8, 3.6.1.9
   ATP + H2O -> AMP + H+ + Diphosphate  (cytoplasm)
   Genes: 1A01.fsa_assembly.RAST.CDS.1276

63. Ribonucleoside-Diphosphate Reductase (ADP) (RNDR1), EC 1.17.4.1
   ADP + Reduced thioredoxin -> dADP + H2O + Oxidized thioredoxin  (cytoplasm)
   Genes: 1A01.fsa_assembly.RAST.CDS.2019 or 1A01.fsa_assembly.RAST.CDS.2020

64. ribonucleoside-diphosphate reductase (ADP) (glutaredoxin) (RNDR1b)
   ADP + glutaredoxin (reduced) -> dADP + glutaredoxin (oxidized) + H2O  (cytoplasm)
   Genes: 1A01.fsa_assembly.RAST.CDS.802 or 1A01.fsa_assembly.RAST.CDS.268

65. Ribonucleoside-Diphosphate Reductase (GDP) (RNDR2), EC 1.17.4.1
   GDP + Reduced thioredoxin -> dGDP + H2O + Oxidized thioredoxin  (cytoplasm)
   Genes: 1A01.fsa_assembly.RAST.CDS.2019 or 1A01.fsa_assembly.RAST.CDS.2020 or 1A01.fsa_assembly.RAST.CDS.5060 or 1A01.fsa_assembly.RAST.CDS.1740

66. Deoxyguanylate Kinase (dGMP:ATP) (DGK1), EC 2.7.4.12, 2.7.4.13, 2.7.4.8
   ATP + dGMP <-> ADP + dGDP  (cytoplasm)
   Genes: 1A01.fsa_assembly.RAST.CDS.697

67. Nucleoside-Diphosphate Kinase (ATP:dGDP) (NDPK5), EC 2.7.4.6
   ATP + dGDP <-> ADP + dGTP  (cytoplasm)
   Genes: 1A01.fsa_assembly.RAST.CDS.4070

68. Nucleoside triphosphate pyrophosphorylase (dgtp) (NTPP1), EC 3.6.1.-, 3.6.1.19, 3.6.1.9
   dGTP + H2O -> dGMP + H+ + Diphosphate  (cytoplasm)
   Genes: 1A01.fsa_assembly.RAST.CDS.1276

69. 5-Nucleotidase (dGMP) (NTD8), EC 3.1.3.5, 3.1.3.89
   dGMP + H2O -> Deoxyguanosine + phosphate  (cytoplasm)
   Genes: 1A01.fsa_assembly.RAST.CDS.4148 or 1A01.fsa_assembly.RAST.CDS.4431 or 1A01.fsa_assembly.RAST.CDS.3567 or 1A01.fsa_assembly.RAST.CDS.4465 or 1A01.fsa_assembly.RAST.CDS.1283 or 1A01.fsa_assembly.RAST.CDS.4040 or 1A01.fsa_assembly.RAST.CDS.5058

70. Nucleoside triphosphate tripolyhydrolase (NTPTP1), EC 3.1.5.1
   dGTP + H2O -> Deoxyguanosine + triphosphate(5-)  (cytoplasm)
   Genes: 1A01.fsa_assembly.RAST.CDS.3715

71. adenylate kinase (Inorganic triphosphate) (ADK2), EC 2.7.4.3
   AMP + triphosphate(5-) <-> ADP + Diphosphate  (cytoplasm)
   Genes: 1A01.fsa_assembly.RAST.CDS.1619

72. Ribonucleoside-Diphosphate Reductase (UDP) (RNDR4), EC 1.17.4.1
   Reduced thioredoxin + UDP -> dUDP + H2O + Oxidized thioredoxin  (cytoplasm)
   Genes: 1A01.fsa_assembly.RAST.CDS.2019 or 1A01.fsa_assembly.RAST.CDS.2020

73. ribonucleoside-diphosphate reductase (UDP) (glutaredoxin) (RNDR4b)
   glutaredoxin (reduced) + UDP -> dUDP + glutaredoxin (oxidized) + H2O  (cytoplasm)
   Genes: 1A01.fsa_assembly.RAST.CDS.802 or 1A01.fsa_assembly.RAST.CDS.268

74. ribonucleoside-triphosphate reductase (ATP) (RNTR1), EC 1.17.4.2
   ATP + Reduced thioredoxin -> dATP + H2O + Oxidized thioredoxin  (cytoplasm)
   Genes: 1A01.fsa_assembly.RAST.CDS.4539

75. ribonucleoside-triphosphate reductase (GTP) (RNTR2), EC 1.17.4.2
   GTP + Reduced thioredoxin -> dGTP + H2O + Oxidized thioredoxin  (cytoplasm)
   Genes: 1A01.fsa_assembly.RAST.CDS.4539

76. Sulfate Adenylyltransferase (SADT), EC 2.7.7.4
   ATP + H+ + sulfate -> 5-adenylyl sulfate(2-) + Diphosphate  (cytoplasm)
   Genes: 1A01.fsa_assembly.RAST.CDS.2452 or 1A01.fsa_assembly.RAST.CDS.2453

77. Adenylyl-Sulfate Kinase (ADSK), EC 2.7.1.25
   5-adenylyl sulfate(2-) + ATP -> ADP + H+ + Phosphoadenosine phosphosulfate  (cytoplasm)
   Genes: 1A01.fsa_assembly.RAST.CDS.2455

78. Thymidine Kinase (ATP:Thymidine) (TMDK1), EC 2.7.1.145, 2.7.1.21
   ATP + Thymidine -> ADP + dTMP + H+  (cytoplasm)
   Genes: 1A01.fsa_assembly.RAST.CDS.3921

79. ITPcytidine 5-phosphotransferase (CYTDK3)
   Cytidine + ITP(3-) -> CMP + H+ + IDP(3-)  (cytoplasm)
   Genes: 1A01.fsa_assembly.RAST.CDS.1781

80. Nucleoside-Diphosphate Kinase (ATP:IDP) (NDPK9), EC 2.7.4.6
   ATP + IDP(3-) <-> ADP + ITP(3-)  (cytoplasm)
   Genes: 1A01.fsa_assembly.RAST.CDS.4070

81. nucleoside-triphosphatase (ITP) (NTP10), EC 3.6.1, 3.6.1.5
   H2O + ITP(3-) -> H+ + IDP(3-) + phosphate  (cytoplasm)
   Genes: 1A01.fsa_assembly.RAST.CDS.4823

82. Nucleoside Triphosphate Pyrophosphorylase (ITP) (NTPP9), EC 3.6.1.-, 3.6.1.8, 3.6.1.9
   H2O + ITP(3-) -> H+ + IMP + Diphosphate  (cytoplasm)
   Genes: 1A01.fsa_assembly.RAST.CDS.1224

Genes: 1A01.fsa_assembly.RAST.CDS.2451, 1A01.fsa_assembly.RAST.CDS.1619, 1A01.fsa_assembly.RAST.CDS.2530, 1A01.fsa_assembly.RAST.CDS.5045, 1A01.fsa_assembly.RAST.CDS.4940, 1A01.fsa_assembly.RAST.CDS.4589, 1A01.fsa_assembly.RAST.CDS.2455, 1A01.fsa_assembly.RAST.CDS.4615, 1A01.fsa_assembly.RAST.CDS.545, 1A01.fsa_assembly.RAST.CDS.4991, 1A01.fsa_assembly.RAST.CDS.683, 1A01.fsa_assembly.RAST.CDS.1500, 1A01.fsa_assembly.RAST.CDS.1277, 1A01.fsa_assembly.RAST.CDS.1781, 1A01.fsa_assembly.RAST.CDS.3877, 1A01.fsa_assembly.RAST.CDS.3452, 1A01.fsa_assembly.RAST.CDS.1468, 1A01.fsa_assembly.RAST.CDS.1127, 1A01.fsa_assembly.RAST.CDS.697, 1A01.fsa_assembly.RAST.CDS.1799, 1A01.fsa_assembly.RAST.CDS.3921, 1A01.fsa_assembly.RAST.CDS.1409, 1A01.fsa_assembly.RAST.CDS.3001, 1A01.fsa_assembly.RAST.CDS.2796, 1A01.fsa_assembly.RAST.CDS.4096, 1A01.fsa_assembly.RAST.CDS.1206, 1A01.fsa_assembly.RAST.CDS.3905, 1A01.fsa_assembly.RAST.CDS.5058, 1A01.fsa_assembly.RAST.CDS.3066, 1A01.fsa_assembly.RAST.CDS.3065, 1A01.fsa_assembly.RAST.CDS.4095, 1A01.fsa_assembly.RAST.CDS.4070, 1A01.fsa_assembly.RAST.CDS.4431, 1A01.fsa_assembly.RAST.CDS.4148, 1A01.fsa_assembly.RAST.CDS.3567, 1A01.fsa_assembly.RAST.CDS.4465, 1A01.fsa_assembly.RAST.CDS.1283, 1A01.fsa_assembly.RAST.CDS.4040, 1A01.fsa_assembly.RAST.CDS.4823, 1A01.fsa_assembly.RAST.CDS.781, 1A01.fsa_assembly.RAST.CDS.4326, 1A01.fsa_assembly.RAST.CDS.1276, 1A01.fsa_assembly.RAST.CDS.1224, 1A01.fsa_assembly.RAST.CDS.3715, 1A01.fsa_assembly.RAST.CDS.4938, 1A01.fsa_assembly.RAST.CDS.377, 1A01.fsa_assembly.RAST.CDS.695, 1A01.fsa_assembly.RAST.CDS.2019, 1A01.fsa_assembly.RAST.CDS.2020, 1A01.fsa_assembly.RAST.CDS.802, 1A01.fsa_assembly.RAST.CDS.268, 1A01.fsa_assembly.RAST.CDS.5060, 1A01.fsa_assembly.RAST.CDS.1740, 1A01.fsa_assembly.RAST.CDS.4539, 1A01.fsa_assembly.RAST.CDS.2452, 1A01.fsa_assembly.RAST.CDS.2453, 1A01.fsa_assembly.RAST.CDS.4848, 1A01.fsa_assembly.RAST.CDS.1539